Flavonoid, isoflavonoid, and polyphenol metabolism in Helicobacter pylori NQ4099
Subsystem of AGORA2 Helicobacter pylori NQ4099, a genome-scale metabolic model of Helicobacter pylori NQ4099, version 2.01. It holds 13 reactions and 8 genes.
Reactions are grouped by the subsystem they have in other AGORA2 strains.

1. Gamma-Coniceine reductase
   gamma-Coniceine + NADPH <-> Coniine + NADP+  (cytoplasm)
   Genes: WP_001169407.1

2. hydroxycinnamoyl-CoA:anthocyanidin 3,5-diglucoside 5-O-glucoside-6-O-hydroxycinnamoyltransferase
   Caffeoyl-CoA + Pelargonidin 3,5-di-beta-D-glucoside <-> CoA + H+ + Pelargonidin 3-glucoside 5-caffeoylglucoside  (cytoplasm)
   Genes: AYS69_RS04365

3. hydroxycinnamoyl-CoA:anthocyanidin 3,5-diglucoside 5-O-glucoside-6-O-hydroxycinnamoyltransferase
   Caffeoyl-CoA + Delphinidin 3,5-diglucoside <-> CoA + Delphinidin 3-glucoside 5-caffoyl-glucoside + H+  (cytoplasm)
   Genes: AYS69_RS04365

4. hydroxycinnamoyl-CoA:anthocyanidin 3,5-diglucoside 5-O-glucoside-6-O-hydroxycinnamoyltransferase
   4-coumaroyl-CoA(4-) + Pelargonidin 3,5-di-beta-D-glucoside <-> Pelargonidin 3-O-beta-D-glucoside 5-O-(6-coumaroyl-beta-D-glucoside) + CoA  (cytoplasm)
   Genes: AYS69_RS04365

5. hydroxycinnamoyl-CoA:anthocyanidin 3,5-diglucoside 5-O-glucoside-6-O-hydroxycinnamoyltransferase
   4-coumaroyl-CoA(4-) + Delphinidin 3,5-diglucoside <-> Delphinidin 3-O-beta-D-glucoside 5-O-(6-coumaroyl-beta-D-glucoside) + CoA  (cytoplasm)
   Genes: AYS69_RS04365

6. hydroxycinnamoyl-CoA:anthocyanidin 3,5-diglucoside 5-O-glucoside-6-O-hydroxycinnamoyltransferase
   Caffeoyl-CoA + Cyanin <-> Cyanidin 3-glucoside 5-caffeoylglucoside + CoA + H+  (cytoplasm)
   Genes: AYS69_RS04365

7. hydroxycinnamoyl-CoA:anthocyanidin 3,5-diglucoside 5-O-glucoside-6-O-hydroxycinnamoyltransferase
   4-coumaroyl-CoA(4-) + Cyanin <-> Cyanidin 3-O-beta-D-glucoside 5-O-(6-coumaroyl-beta-D-glucoside) + CoA  (cytoplasm)
   Genes: AYS69_RS04365

8. Malonyl-CoA:anthranilate N-malonyltransferase
   anthranilate + Malonyl-CoA <-> CoA + N-Malonylanthranilate  (cytoplasm)
   Genes: AYS69_RS03845

9. S-adenosyl-L-methionine:16-methoxy-2,3-dihydro-3-hydroxytabersonine N-methyltransferase
   16-Methoxy-2,3-dihydro-3-hydroxytabersonine + S-Adenosyl-L-methionine <-> S-Adenosyl-L-homocysteine + Deacetoxyvindoline + H+  (cytoplasm)
   Genes: AYS69_RS02760 or WP_000062721.1

10. S-Adenosyl-L-methionine:5,7,4-trihydroxyflavone 4-O-methyltransferase
   S-Adenosyl-L-methionine + Apigenin <-> Acacetin + S-Adenosyl-L-homocysteine + H+  (cytoplasm)
   Genes: AYS69_RS04035

11. (R)-mandelate:NAD+ 2-oxidoreductase
   NAD+ + (R)-Mandelate <-> Benzoylformate + H+ + NADH  (cytoplasm)
   Genes: WP_000860802.1 or AYS69_RS06470

12. (R)-(+)-Citronellal:NAD+ Oxidoreductase
   H2O + NAD+ + (R)-(+)-Citronellal <-> Citronellate + 2 H+ + NADH  (cytoplasm)
   Genes: WP_000860802.1 or AYS69_RS06470

13. (S)-(-)-Citronellal:NAD+ Oxidoreductase
   H2O + NAD+ + (S)-3,7-Dimethyloct-6-enal <-> Citronellate + 2 H+ + NADH  (cytoplasm)
   Genes: WP_000860802.1 or AYS69_RS06470

Genes: WP_001169407.1, AYS69_RS04365, AYS69_RS03845, AYS69_RS02760, WP_000062721.1, WP_000860802.1, AYS69_RS06470, AYS69_RS04035